Organism: Saccharomyces cerevisiae S288C
Source: YMDB

Proteins
Probable 1-acyl-sn-glycerol-3-phosphate acyltransferase (SLC1, YDL052C, P33333); Glycerol-3-phosphate O-acyltransferase 1 (GPT1, YBL011W, P32784); Glycerol-3-phosphate O-acyltransferase 2 (GPT2, YKR067W, P36148); Lysophospholipid acyltransferase (ALE1, YOR175C, Q08548); CDP-diacylglycerol--glycerol-3-phosphate 3-phosphatidyltransferase (PGS1, YCL004W, P25578); Phosphatidate cytidylyltransferase (CDS1, YBR029C, P38221); Cardiolipin synthase (CRD1, YDL142C, Q07560); Lipase 5 (TGL5, YOR081C, Q12043); Lipase 4 (TGL4, YKR089C, P36165); Phosphatidylglycerophosphatase GEP4, mitochondrial (GEP4, YHR100C, P38812); Taz1p (N1NWI7); Cld1p (N1P9W4); Mitochondrial distribution and morphology protein 35 (MDM35, YKL053C-A, O60200); Mitochondrial distribution and morphology protein 10 (MDM10, YAL010C, P18409); Maintenance of mitochondrial morphology protein 1 (MMM1, YLL006W, P41800); Mitochondrial distribution and morphology protein 34 (MDM34, YGL219C, P53083); Phosphatidate cytidylyltransferase, mitochondrial (TAM41, YGR046W, P53230); Protein UPS1, mitochondrial (UPS1, YLR193C, Q05776); Lysophosphatidic acid:oleoyl-CoA acyltransferase 1 (LOA1, YPR139C, Q06508); Mitochondrial distribution and morphology protein 12 (MDM12, YOL009C, Q92328)

Metabolites
Coenzyme A; Glycerol 3-phosphate; Pyrophosphate; LPA(16:0/0:0); Cytidine triphosphate; Palmityl-CoA; Dihydroxyacetone phosphate; Cytidine monophosphate; NADPH; NADP; hexadec-2-enoyl-CoA; palmitoyl-CoA; hydron; water; phosphate; PA(16:0/16:1(9Z)); CL(14:1(9Z)/14:1(11Z)/15:1(9Z)/27:1(11Z)); 1-MLCL(0:0/16:0/16:0/16:0); 2-MLCL(16:0/16:0/16:0/0:0); CDP-DG(14:1(9Z)/14:1(11Z)); CDP-DG(15:1(9Z)/27:1(11Z)); PA(14:1(9Z)/14:1(11Z)); PGP(16:0/16:0); PG(16:0/16:0); Glycerone phosphate

Reactions of these enzymes among the pathway's metabolites
1. PA(14:1(9Z)/14:1(11Z)) + Hydrogen Ion + Cytidine triphosphate => Pyrophosphate + CDP-DG(14:1(9Z)/14:1(11Z)); enzyme: Phosphatidate cytidylyltransferase (CDS1), Phosphatidate cytidylyltransferase, mitochondrial (TAM41)
2. CDP-DG(14:1(9Z)/14:1(11Z)) + Glycerol 3-phosphate => PGP(16:0/16:0) + Hydrogen Ion + Cytidine monophosphate; enzyme: CDP-diacylglycerol--glycerol-3-phosphate 3-phosphatidyltransferase (PGS1)
3. PGP(16:0/16:0) + water => phosphate + PG(16:0/16:0); enzyme: Phosphatidylglycerophosphatase GEP4, mitochondrial (GEP4)
4. PG(16:0/16:0) + CDP-DG(15:1(9Z)/27:1(11Z)) => Cytidine monophosphate + Hydrogen Ion + CL(14:1(9Z)/14:1(11Z)/15:1(9Z)/27:1(11Z)); enzyme: Cardiolipin synthase (CRD1)
5. CL(14:1(9Z)/14:1(11Z)/15:1(9Z)/27:1(11Z)) => 1-MLCL(0:0/16:0/16:0/16:0); enzyme: Cld1p (N1P9W4)
6. 2-MLCL(16:0/16:0/16:0/0:0) => CL(14:1(9Z)/14:1(11Z)/15:1(9Z)/27:1(11Z)); enzyme: Taz1p (N1NWI7)

Pathway: Cardiolipin Biosynthesis CL(14:1(9Z)/14:1(11Z)/15:1(9Z)/27:1(11Z)) (PW010405)